ME_matrix_GlcAer_WT (opencobra/cobratoolbox): Reactions with no subsystem (part 339 of 494)
Organism: an organism or community that the file does not name
61636 reactions.

- PhoE_tungs[p]_cplx_R -> PhoE_tungs[e]_cplx_R. TUNGStex_PhoE[e]_F, no gene assigned.
- OmpF_tungs[e]_cplx -> OmpF_tungs[p]_cplx. TUNGStex_OmpF[e]_B, no gene assigned.
- OmpF_tungs[p]_cplx_R -> OmpF_tungs[e]_cplx_R. TUNGStex_OmpF[e]_F, no gene assigned.
- PhoE_tym[e]_cplx -> PhoE_tym[p]_cplx. TYMtex_PhoE[e]_B, no gene assigned.
- PhoE_tym[p]_cplx_R -> PhoE_tym[e]_cplx_R. TYMtex_PhoE[e]_F, no gene assigned.
- OmpF_tym[e]_cplx -> OmpF_tym[p]_cplx. TYMtex_OmpF[e]_B, no gene assigned.
- OmpF_tym[p]_cplx_R -> OmpF_tym[e]_cplx_R. TYMtex_OmpF[e]_F, no gene assigned.
- OmpN_tym[e]_cplx -> OmpN_tym[p]_cplx. TYMtex_OmpN[e]_B, no gene assigned.
- OmpN_tym[p]_cplx_R -> OmpN_tym[e]_cplx_R. TYMtex_OmpN[e]_F, no gene assigned.
- OmpC_tym[e]_cplx -> OmpC_tym[p]_cplx. TYMtex_OmpC[e]_B, no gene assigned.
- OmpC_tym[p]_cplx_R -> OmpC_tym[e]_cplx_R. TYMtex_OmpC[e]_F, no gene assigned.
- TynA_tym[p]_cplx -> TynA_4hoxpacd[p]_cplx. TYROXDApp_TynA[p]_B, no gene assigned.
- AphA_tyrp[p]_cplx -> AphA_tyr-L[p]_cplx. TYRPpp_AphA[p]_B, no gene assigned.
- PhoE_tyrp[e]_cplx -> PhoE_tyrp[p]_cplx. TYRPtex_PhoE[e]_B, no gene assigned.
- PhoE_tyrp[p]_cplx_R -> PhoE_tyrp[e]_cplx_R. TYRPtex_PhoE[e]_F, no gene assigned.
- OmpF_tyrp[e]_cplx -> OmpF_tyrp[p]_cplx. TYRPtex_OmpF[e]_B, no gene assigned.
- OmpF_tyrp[p]_cplx_R -> OmpF_tyrp[e]_cplx_R. TYRPtex_OmpF[e]_F, no gene assigned.
- OmpN_tyrp[e]_cplx -> OmpN_tyrp[p]_cplx. TYRPtex_OmpN[e]_B, no gene assigned.
- OmpN_tyrp[p]_cplx_R -> OmpN_tyrp[e]_cplx_R. TYRPtex_OmpN[e]_F, no gene assigned.
- OmpC_tyrp[e]_cplx -> OmpC_tyrp[p]_cplx. TYRPtex_OmpC[e]_B, no gene assigned.
- OmpC_tyrp[p]_cplx_R -> OmpC_tyrp[e]_cplx_R. TYRPtex_OmpC[e]_F, no gene assigned.
- TyrP_tyr-L[p]_cplx -> TyrP_tyr-L_cplx. TYRt2rpp_TyrP[p]_B, no gene assigned.
- TyrP_tyr-L_cplx_R -> TyrP_tyr-L[p]_cplx_R. TYRt2rpp_TyrP[p]_F, no gene assigned.
- AroP_tyr-L[p]_cplx -> AroP_tyr-L_cplx. TYRt2rpp_AroP[p]_B, no gene assigned.
- AroP_tyr-L_cplx_R -> AroP_tyr-L[p]_cplx_R. TYRt2rpp_AroP[p]_F, no gene assigned.
- PheP_tyr-L[p]_cplx -> PheP_tyr-L_cplx. TYRt2rpp_PheP[p]_B, no gene assigned.
- PheP_tyr-L_cplx_R -> PheP_tyr-L[p]_cplx_R. TYRt2rpp_PheP[p]_F, no gene assigned.
- PhoE_tyr-L[e]_cplx -> PhoE_tyr-L[p]_cplx. TYRtex_PhoE[e]_B, no gene assigned.
- PhoE_tyr-L[p]_cplx_R -> PhoE_tyr-L[e]_cplx_R. TYRtex_PhoE[e]_F, no gene assigned.
- OmpF_tyr-L[e]_cplx -> OmpF_tyr-L[p]_cplx. TYRtex_OmpF[e]_B, no gene assigned.
- OmpF_tyr-L[p]_cplx_R -> OmpF_tyr-L[e]_cplx_R. TYRtex_OmpF[e]_F, no gene assigned.
- OmpN_tyr-L[e]_cplx -> OmpN_tyr-L[p]_cplx. TYRtex_OmpN[e]_B, no gene assigned.
- OmpN_tyr-L[p]_cplx_R -> OmpN_tyr-L[e]_cplx_R. TYRtex_OmpN[e]_F, no gene assigned.
- OmpC_tyr-L[e]_cplx -> OmpC_tyr-L[p]_cplx. TYRtex_OmpC[e]_B, no gene assigned.
- OmpC_tyr-L[p]_cplx_R -> OmpC_tyr-L[e]_cplx_R. TYRtex_OmpC[e]_F, no gene assigned.
- UshA_udpacgal[p]_cplx -> UshA_acgal1p[p]_cplx. UACGALPpp_UshA[p]_B, no gene assigned.
- UshA_uacgam[p]_cplx -> UshA_acgam1p[p]_cplx. UACGAMPpp_UshA[p]_B, no gene assigned.
- PhoE_uacgam[e]_cplx -> PhoE_uacgam[p]_cplx. UACGAMtex_PhoE[e]_B, no gene assigned.
- PhoE_uacgam[p]_cplx_R -> PhoE_uacgam[e]_cplx_R. UACGAMtex_PhoE[e]_F, no gene assigned.
- OmpF_uacgam[e]_cplx -> OmpF_uacgam[p]_cplx. UACGAMtex_OmpF[e]_B, no gene assigned.
- OmpF_uacgam[p]_cplx_R -> OmpF_uacgam[e]_cplx_R. UACGAMtex_OmpF[e]_F, no gene assigned.
- OmpN_uacgam[e]_cplx -> OmpN_uacgam[p]_cplx. UACGAMtex_OmpN[e]_B, no gene assigned.
- OmpN_uacgam[p]_cplx_R -> OmpN_uacgam[e]_cplx_R. UACGAMtex_OmpN[e]_F, no gene assigned.
- OmpC_uacgam[e]_cplx -> OmpC_uacgam[p]_cplx. UACGAMtex_OmpC[e]_B, no gene assigned.
- OmpC_uacgam[p]_cplx_R -> OmpC_uacgam[e]_cplx_R. UACGAMtex_OmpC[e]_F, no gene assigned.
- YbjG_udcpdp[p]_cplx -> YbjG_udcpp[p]_cplx. UDCPDPpp_YbjG[p]_B, no gene assigned.
- PgpB_udcpdp[p]_cplx -> PgpB_udcpp[p]_cplx. UDCPDPpp_PgpB[p]_B, no gene assigned.
- BacA_udcpdp[p]_cplx -> BacA_udcpp[p]_cplx. UDCPDPpp_BacA[p]_B, no gene assigned.
- PhoE_udpacgal[e]_cplx -> PhoE_udpacgal[p]_cplx. UDPACGALtex_PhoE[e]_B, no gene assigned.
- PhoE_udpacgal[p]_cplx_R -> PhoE_udpacgal[e]_cplx_R. UDPACGALtex_PhoE[e]_F, no gene assigned.
- OmpF_udpacgal[e]_cplx -> OmpF_udpacgal[p]_cplx. UDPACGALtex_OmpF[e]_B, no gene assigned.
- OmpF_udpacgal[p]_cplx_R -> OmpF_udpacgal[e]_cplx_R. UDPACGALtex_OmpF[e]_F, no gene assigned.
- OmpN_udpacgal[e]_cplx -> OmpN_udpacgal[p]_cplx. UDPACGALtex_OmpN[e]_B, no gene assigned.
- OmpN_udpacgal[p]_cplx_R -> OmpN_udpacgal[e]_cplx_R. UDPACGALtex_OmpN[e]_F, no gene assigned.
- OmpC_udpacgal[e]_cplx -> OmpC_udpacgal[p]_cplx. UDPACGALtex_OmpC[e]_B, no gene assigned.
- OmpC_udpacgal[p]_cplx_R -> OmpC_udpacgal[e]_cplx_R. UDPACGALtex_OmpC[e]_F, no gene assigned.
- UshA_udpgal[p]_cplx -> UshA_gal1p[p]_cplx. UDPGALPpp_UshA[p]_B, no gene assigned.
- PhoE_udpgal[e]_cplx -> PhoE_udpgal[p]_cplx. UDPGALtex_PhoE[e]_B, no gene assigned.
- PhoE_udpgal[p]_cplx_R -> PhoE_udpgal[e]_cplx_R. UDPGALtex_PhoE[e]_F, no gene assigned.
- OmpF_udpgal[e]_cplx -> OmpF_udpgal[p]_cplx. UDPGALtex_OmpF[e]_B, no gene assigned.
- OmpF_udpgal[p]_cplx_R -> OmpF_udpgal[e]_cplx_R. UDPGALtex_OmpF[e]_F, no gene assigned.
- OmpN_udpgal[e]_cplx -> OmpN_udpgal[p]_cplx. UDPGALtex_OmpN[e]_B, no gene assigned.
- OmpN_udpgal[p]_cplx_R -> OmpN_udpgal[e]_cplx_R. UDPGALtex_OmpN[e]_F, no gene assigned.
- OmpC_udpgal[e]_cplx -> OmpC_udpgal[p]_cplx. UDPGALtex_OmpC[e]_B, no gene assigned.
- OmpC_udpgal[p]_cplx_R -> OmpC_udpgal[e]_cplx_R. UDPGALtex_OmpC[e]_F, no gene assigned.
- PhoE_udpglcur[e]_cplx -> PhoE_udpglcur[p]_cplx. UDPGLCURtex_PhoE[e]_B, no gene assigned.
- PhoE_udpglcur[p]_cplx_R -> PhoE_udpglcur[e]_cplx_R. UDPGLCURtex_PhoE[e]_F, no gene assigned.
- OmpF_udpglcur[e]_cplx -> OmpF_udpglcur[p]_cplx. UDPGLCURtex_OmpF[e]_B, no gene assigned.
- OmpF_udpglcur[p]_cplx_R -> OmpF_udpglcur[e]_cplx_R. UDPGLCURtex_OmpF[e]_F, no gene assigned.
- OmpN_udpglcur[e]_cplx -> OmpN_udpglcur[p]_cplx. UDPGLCURtex_OmpN[e]_B, no gene assigned.
- OmpN_udpglcur[p]_cplx_R -> OmpN_udpglcur[e]_cplx_R. UDPGLCURtex_OmpN[e]_F, no gene assigned.
- OmpC_udpglcur[e]_cplx -> OmpC_udpglcur[p]_cplx. UDPGLCURtex_OmpC[e]_B, no gene assigned.
- OmpC_udpglcur[p]_cplx_R -> OmpC_udpglcur[e]_cplx_R. UDPGLCURtex_OmpC[e]_F, no gene assigned.
- UshA_udpg[p]_cplx -> UshA_g1p[p]_cplx. UDPGPpp_UshA[p]_B, no gene assigned.
- PhoE_udpg[e]_cplx -> PhoE_udpg[p]_cplx. UDPGtex_PhoE[e]_B, no gene assigned.
- PhoE_udpg[p]_cplx_R -> PhoE_udpg[e]_cplx_R. UDPGtex_PhoE[e]_F, no gene assigned.
- OmpF_udpg[e]_cplx -> OmpF_udpg[p]_cplx. UDPGtex_OmpF[e]_B, no gene assigned.
- OmpF_udpg[p]_cplx_R -> OmpF_udpg[e]_cplx_R. UDPGtex_OmpF[e]_F, no gene assigned.
- OmpN_udpg[e]_cplx -> OmpN_udpg[p]_cplx. UDPGtex_OmpN[e]_B, no gene assigned.
- OmpN_udpg[p]_cplx_R -> OmpN_udpg[e]_cplx_R. UDPGtex_OmpN[e]_F, no gene assigned.
- OmpC_udpg[e]_cplx -> OmpC_udpg[p]_cplx. UDPGtex_OmpC[e]_B, no gene assigned.
- OmpC_udpg[p]_cplx_R -> OmpC_udpg[e]_cplx_R. UDPGtex_OmpC[e]_F, no gene assigned.
- UshA_udpglcur[p]_cplx -> UshA_glcur1p[p]_cplx. UGLCURPpp_UshA[p]_B, no gene assigned.
- OmpF_ump[e]_cplx -> OmpF_ump[p]_cplx. UMPtex_OmpF[e]_B, no gene assigned.
- OmpF_ump[p]_cplx_R -> OmpF_ump[e]_cplx_R. UMPtex_OmpF[e]_F, no gene assigned.
- OmpN_ump[e]_cplx -> OmpN_ump[p]_cplx. UMPtex_OmpN[e]_B, no gene assigned.
- OmpN_ump[p]_cplx_R -> OmpN_ump[e]_cplx_R. UMPtex_OmpN[e]_F, no gene assigned.
- OmpC_ump[e]_cplx -> OmpC_ump[p]_cplx. UMPtex_OmpC[e]_B, no gene assigned.
- OmpC_ump[p]_cplx_R -> OmpC_ump[e]_cplx_R. UMPtex_OmpC[e]_F, no gene assigned.
- PhoE_ump[e]_cplx -> PhoE_ump[p]_cplx. UMPtex_PhoE[e]_B, no gene assigned.
- PhoE_ump[p]_cplx_R -> PhoE_ump[e]_cplx_R. UMPtex_PhoE[e]_F, no gene assigned.
- UraA_ura[p]_cplx -> UraA_ura_cplx. URAt2pp_UraA[p]_B, no gene assigned.
- YcdG_ura[p]_cplx -> YcdG_ura_cplx. URAt2rpp_YcdG[p]_B, no gene assigned.
- YcdG_ura_cplx_R -> YcdG_ura[p]_cplx_R. URAt2rpp_YcdG[p]_F, no gene assigned.
- PhoE_ura[e]_cplx -> PhoE_ura[p]_cplx. URAtex_PhoE[e]_B, no gene assigned.
- PhoE_ura[p]_cplx_R -> PhoE_ura[e]_cplx_R. URAtex_PhoE[e]_F, no gene assigned.
- OmpF_ura[e]_cplx -> OmpF_ura[p]_cplx. URAtex_OmpF[e]_B, no gene assigned.
- OmpF_ura[p]_cplx_R -> OmpF_ura[e]_cplx_R. URAtex_OmpF[e]_F, no gene assigned.
- OmpN_ura[e]_cplx -> OmpN_ura[p]_cplx. URAtex_OmpN[e]_B, no gene assigned.
- OmpN_ura[p]_cplx_R -> OmpN_ura[e]_cplx_R. URAtex_OmpN[e]_F, no gene assigned.
- OmpC_ura[e]_cplx -> OmpC_ura[p]_cplx. URAtex_OmpC[e]_B, no gene assigned.
- OmpC_ura[p]_cplx_R -> OmpC_ura[e]_cplx_R. URAtex_OmpC[e]_F, no gene assigned.
- PhoE_urea[e]_cplx -> PhoE_urea[p]_cplx. UREAtex_PhoE[e]_B, no gene assigned.
- PhoE_urea[p]_cplx_R -> PhoE_urea[e]_cplx_R. UREAtex_PhoE[e]_F, no gene assigned.
- OmpF_urea[e]_cplx -> OmpF_urea[p]_cplx. UREAtex_OmpF[e]_B, no gene assigned.
- OmpF_urea[p]_cplx_R -> OmpF_urea[e]_cplx_R. UREAtex_OmpF[e]_F, no gene assigned.
- OmpN_urea[e]_cplx -> OmpN_urea[p]_cplx. UREAtex_OmpN[e]_B, no gene assigned.
- OmpN_urea[p]_cplx_R -> OmpN_urea[e]_cplx_R. UREAtex_OmpN[e]_F, no gene assigned.
- OmpC_urea[e]_cplx -> OmpC_urea[p]_cplx. UREAtex_OmpC[e]_B, no gene assigned.
- OmpC_urea[p]_cplx_R -> OmpC_urea[e]_cplx_R. UREAtex_OmpC[e]_F, no gene assigned.
- GlpF_urea[p]_cplx -> GlpF_urea_cplx. UREAtpp_GlpF[p]_B, no gene assigned.
- GlpF_urea_cplx_R -> GlpF_urea[p]_cplx_R. UREAtpp_GlpF[p]_F, no gene assigned.
- NupG_uri[p]_cplx -> NupG_uri_cplx. URIt2pp_NupG[p]_B, no gene assigned.
- NupC_uri[p]_cplx -> NupC_uri_cplx. URIt2pp_NupC[p]_B, no gene assigned.
- XapB_uri[p]_cplx -> XapB_uri_cplx. URIt2rpp_XapB[p]_B, no gene assigned.
- XapB_uri_cplx_R -> XapB_uri[p]_cplx_R. URIt2rpp_XapB[p]_F, no gene assigned.
- Tsx_uri[e]_cplx -> Tsx_uri[p]_cplx. URItex_Tsx[e]_B, no gene assigned.
- Tsx_uri[p]_cplx_R -> Tsx_uri[e]_cplx_R. URItex_Tsx[e]_F, no gene assigned.
- LivF_mono + LivG_mono + LivH_mono + LivJ_mono + LivM_mono -> LivF_LivG_LivH_LivJ_LivM_cplx. LivF_LivG_LivH_LivJ_LivM_cplx_FORM, no gene assigned.
- LivF_LivG_LivH_LivJ_LivM_val-L[p]_cplx -> LivF_LivG_LivH_LivJ_LivM_val-L_cplx. VALabcpp_LivF_LivG_LivH_LivJ_LivM[p]_B, no gene assigned.
- BrnQ_val-L[p]_cplx -> BrnQ_val-L_cplx. VALt2rpp_BrnQ[p]_B, no gene assigned.
- BrnQ_val-L_cplx_R -> BrnQ_val-L[p]_cplx_R. VALt2rpp_BrnQ[p]_F, no gene assigned.
- PhoE_val-L[e]_cplx -> PhoE_val-L[p]_cplx. VALtex_PhoE[e]_B, no gene assigned.
- PhoE_val-L[p]_cplx_R -> PhoE_val-L[e]_cplx_R. VALtex_PhoE[e]_F, no gene assigned.
- OmpF_val-L[e]_cplx -> OmpF_val-L[p]_cplx. VALtex_OmpF[e]_B, no gene assigned.
- OmpF_val-L[p]_cplx_R -> OmpF_val-L[e]_cplx_R. VALtex_OmpF[e]_F, no gene assigned.
- OmpN_val-L[e]_cplx -> OmpN_val-L[p]_cplx. VALtex_OmpN[e]_B, no gene assigned.
- OmpN_val-L[p]_cplx_R -> OmpN_val-L[e]_cplx_R. VALtex_OmpN[e]_F, no gene assigned.
- OmpC_val-L[e]_cplx -> OmpC_val-L[p]_cplx. VALtex_OmpC[e]_B, no gene assigned.
- OmpC_val-L[p]_cplx_R -> OmpC_val-L[e]_cplx_R. VALtex_OmpC[e]_F, no gene assigned.
- XdhA_mono + XdhB_mono + XdhC_mono -> XdhA_XdhB_XdhC_cplx. XdhA_XdhB_XdhC_cplx_FORM, no gene assigned.
- YicE_xan[p]_cplx -> YicE_xan_cplx. XANt2pp_YicE[p]_B, no gene assigned.
- PhoE_xan[e]_cplx -> PhoE_xan[p]_cplx. XANtex_PhoE[e]_B, no gene assigned.
- PhoE_xan[p]_cplx_R -> PhoE_xan[e]_cplx_R. XANtex_PhoE[e]_F, no gene assigned.
- OmpF_xan[e]_cplx -> OmpF_xan[p]_cplx. XANtex_OmpF[e]_B, no gene assigned.
- OmpF_xan[p]_cplx_R -> OmpF_xan[e]_cplx_R. XANtex_OmpF[e]_F, no gene assigned.
- OmpN_xan[e]_cplx -> OmpN_xan[p]_cplx. XANtex_OmpN[e]_B, no gene assigned.
- OmpN_xan[p]_cplx_R -> OmpN_xan[e]_cplx_R. XANtex_OmpN[e]_F, no gene assigned.
- OmpC_xan[e]_cplx -> OmpC_xan[p]_cplx. XANtex_OmpC[e]_B, no gene assigned.
- OmpC_xan[p]_cplx_R -> OmpC_xan[e]_cplx_R. XANtex_OmpC[e]_F, no gene assigned.
- PhoE_xmp[e]_cplx -> PhoE_xmp[p]_cplx. XMPtex_PhoE[e]_B, no gene assigned.
- PhoE_xmp[p]_cplx_R -> PhoE_xmp[e]_cplx_R. XMPtex_PhoE[e]_F, no gene assigned.
- OmpF_xmp[e]_cplx -> OmpF_xmp[p]_cplx. XMPtex_OmpF[e]_B, no gene assigned.
- OmpF_xmp[p]_cplx_R -> OmpF_xmp[e]_cplx_R. XMPtex_OmpF[e]_F, no gene assigned.
- OmpN_xmp[e]_cplx -> OmpN_xmp[p]_cplx. XMPtex_OmpN[e]_B, no gene assigned.
- OmpN_xmp[p]_cplx_R -> OmpN_xmp[e]_cplx_R. XMPtex_OmpN[e]_F, no gene assigned.
- OmpC_xmp[e]_cplx -> OmpC_xmp[p]_cplx. XMPtex_OmpC[e]_B, no gene assigned.
- OmpC_xmp[p]_cplx_R -> OmpC_xmp[e]_cplx_R. XMPtex_OmpC[e]_F, no gene assigned.
- XapB_xtsn[p]_cplx -> XapB_xtsn_cplx. XTSNt2rpp_XapB[p]_B, no gene assigned.
- XapB_xtsn_cplx_R -> XapB_xtsn[p]_cplx_R. XTSNt2rpp_XapB[p]_F, no gene assigned.
- PhoE_xtsn[e]_cplx -> PhoE_xtsn[p]_cplx. XTSNtex_PhoE[e]_B, no gene assigned.
- PhoE_xtsn[p]_cplx_R -> PhoE_xtsn[e]_cplx_R. XTSNtex_PhoE[e]_F, no gene assigned.
- OmpF_xtsn[e]_cplx -> OmpF_xtsn[p]_cplx. XTSNtex_OmpF[e]_B, no gene assigned.
- OmpF_xtsn[p]_cplx_R -> OmpF_xtsn[e]_cplx_R. XTSNtex_OmpF[e]_F, no gene assigned.
- OmpN_xtsn[e]_cplx -> OmpN_xtsn[p]_cplx. XTSNtex_OmpN[e]_B, no gene assigned.
- OmpN_xtsn[p]_cplx_R -> OmpN_xtsn[e]_cplx_R. XTSNtex_OmpN[e]_F, no gene assigned.
- OmpC_xtsn[e]_cplx -> OmpC_xtsn[p]_cplx. XTSNtex_OmpC[e]_B, no gene assigned.
- OmpC_xtsn[p]_cplx_R -> OmpC_xtsn[e]_cplx_R. XTSNtex_OmpC[e]_F, no gene assigned.
- YiaM_mono + YiaN_mono + YiaO_mono -> YiaM_YiaN_YiaO_cplx. YiaM_YiaN_YiaO_cplx_FORM, no gene assigned.
- YiaM_YiaN_YiaO_xylu-L[p]_cplx -> YiaM_YiaN_YiaO_xylu-L_cplx. XYLUt2pp_YiaM_YiaN_YiaO[p]_B, no gene assigned.
- PhoE_xylu-L[e]_cplx -> PhoE_xylu-L[p]_cplx. XYLUtex_PhoE[e]_B, no gene assigned.
- PhoE_xylu-L[p]_cplx_R -> PhoE_xylu-L[e]_cplx_R. XYLUtex_PhoE[e]_F, no gene assigned.
- OmpF_xylu-L[e]_cplx -> OmpF_xylu-L[p]_cplx. XYLUtex_OmpF[e]_B, no gene assigned.
- OmpF_xylu-L[p]_cplx_R -> OmpF_xylu-L[e]_cplx_R. XYLUtex_OmpF[e]_F, no gene assigned.
- OmpN_xylu-L[e]_cplx -> OmpN_xylu-L[p]_cplx. XYLUtex_OmpN[e]_B, no gene assigned.
- OmpN_xylu-L[p]_cplx_R -> OmpN_xylu-L[e]_cplx_R. XYLUtex_OmpN[e]_F, no gene assigned.
- OmpC_xylu-L[e]_cplx -> OmpC_xylu-L[p]_cplx. XYLUtex_OmpC[e]_B, no gene assigned.
- OmpC_xylu-L[p]_cplx_R -> OmpC_xylu-L[e]_cplx_R. XYLUtex_OmpC[e]_F, no gene assigned.
- XylF_mono + XylG_mono + XylH_mono -> XylF_XylG_XylH_cplx. XylF_XylG_XylH_cplx_FORM, no gene assigned.
- XylF_XylG_XylH_xyl-D[p]_cplx -> XylF_XylG_XylH_xyl-D_cplx. XYLabcpp_XylF_XylG_XylH[p]_B, no gene assigned.
- XylE_xyl-D[p]_cplx -> XylE_xyl-D_cplx. XYLt2pp_XylE[p]_B, no gene assigned.
- PhoE_xyl-D[e]_cplx -> PhoE_xyl-D[p]_cplx. XYLtex_PhoE[e]_B, no gene assigned.
- PhoE_xyl-D[p]_cplx_R -> PhoE_xyl-D[e]_cplx_R. XYLtex_PhoE[e]_F, no gene assigned.
- OmpF_xyl-D[e]_cplx -> OmpF_xyl-D[p]_cplx. XYLtex_OmpF[e]_B, no gene assigned.
- OmpF_xyl-D[p]_cplx_R -> OmpF_xyl-D[e]_cplx_R. XYLtex_OmpF[e]_F, no gene assigned.
- OmpN_xyl-D[e]_cplx -> OmpN_xyl-D[p]_cplx. XYLtex_OmpN[e]_B, no gene assigned.
- OmpN_xyl-D[p]_cplx_R -> OmpN_xyl-D[e]_cplx_R. XYLtex_OmpN[e]_F, no gene assigned.
- OmpC_xyl-D[e]_cplx -> OmpC_xyl-D[p]_cplx. XYLtex_OmpC[e]_B, no gene assigned.
- OmpC_xyl-D[p]_cplx_R -> OmpC_xyl-D[e]_cplx_R. XYLtex_OmpC[e]_F, no gene assigned.
- ZitB_zn2_cplx -> ZitB_zn2[p]_cplx. ZN2t3pp_ZitB_B, no gene assigned.
- FieF_zn2_cplx -> FieF_zn2[p]_cplx. ZN2t3pp_FieF_B, no gene assigned.
- YgiE_zn2[p]_cplx -> YgiE_zn2_cplx. ZN2tpp_YgiE[p]_B, no gene assigned.
- ZnuA_mono + ZnuB_mono + ZnuC_mono -> ZnuA_ZnuB_ZnuC_cplx. ZnuA_ZnuB_ZnuC_cplx_FORM, no gene assigned.
- ZnuA_ZnuB_ZnuC_zn2[p]_cplx -> ZnuA_ZnuB_ZnuC_zn2_cplx. ZNabcpp_ZnuA_ZnuB_ZnuC[p]_B, no gene assigned.
- PhoE_zn2[e]_cplx -> PhoE_zn2[p]_cplx. Zn2tex_PhoE[e]_B, no gene assigned.
- PhoE_zn2[p]_cplx_R -> PhoE_zn2[e]_cplx_R. Zn2tex_PhoE[e]_F, no gene assigned.
- OmpF_zn2[e]_cplx -> OmpF_zn2[p]_cplx. Zn2tex_OmpF[e]_B, no gene assigned.
- OmpF_zn2[p]_cplx_R -> OmpF_zn2[e]_cplx_R. Zn2tex_OmpF[e]_F, no gene assigned.
- OmpN_zn2[e]_cplx -> OmpN_zn2[p]_cplx. Zn2tex_OmpN[e]_B, no gene assigned.
- OmpN_zn2[p]_cplx_R -> OmpN_zn2[e]_cplx_R. Zn2tex_OmpN[e]_F, no gene assigned.
- OmpC_zn2[e]_cplx -> OmpC_zn2[p]_cplx. Zn2tex_OmpC[e]_B, no gene assigned.
- OmpC_zn2[p]_cplx_R -> OmpC_zn2[e]_cplx_R. Zn2tex_OmpC[e]_F, no gene assigned.
- PrfC_mono + GTP C10H12N5O14P3 + H2O -> RF3_mono.GDP + H+ + Phosphate. RF3_FORM, no gene assigned.
- 29 RF2_mono + 29 RF3_mono.GDP + 29 Rrf_mono + rib_70_elo2_b0062_29_cplx <-> tl_term_b0062_29_rib_cplx2. tl_term_b0062_29_rib_RF2_1, no gene assigned.
- 29 GTP C10H12N5O14P3 + 58 H2O + tl_term_b0062_29_rib_cplx2 -> 29 EF-G.GDP + 29 EF-Tu.GDP + 29 RF2_mono_inact + 29 RF3_mono.GDP_inact + 29 Rrf_mono_inact + 29 arg1_tRNA + 29 b0062 [aa] + b0062_mRNA_2 + 29 GDP C10H12N5O11P2 + 87 H+ + 87 Phosphate + 29 rib_70. tl_term_b0062_29_rib_RF2_2, no gene assigned.
- 16 RF1_mono + 16 RF3_mono.GDP + 16 Rrf_mono + rib_70_elo2_b0063_16_cplx <-> tl_term_b0063_16_rib_cplx. tl_term_b0063_16_rib1, no gene assigned.
- 16 GTP C10H12N5O14P3 + 32 H2O + tl_term_b0063_16_rib_cplx -> 16 EF-G.GDP + 16 EF-Tu.GDP + 16 RF1_mono_inact + 16 RF3_mono.GDP_inact + 16 Rrf_mono_inact + 16 b0063 [aa] + b0063_mRNA_2 + 16 GDP C10H12N5O11P2 + 48 H+ + 16 leuW_tRNA + 48 Phosphate + 16 rib_70. tl_term_b0063_16_rib2, no gene assigned.
- b0063_mRNA_2 -> b0063_mRNA_1 + b0063_min_slack + b0063_max_slack. b0063_CONV2, no gene assigned.
- b0063_mRNA_1 + 16 fmet_tRNA_met + 16 H2O + 16 rib_30_ini + 16 rib_50 -> 16 IF1_inact + 16 IF2-GDP + 16 IF3_inact + 16 H+ + 16 Phosphate + rib_ini_b0063_16. tl_ini_b0063_16_rib, no gene assigned.
- b0063_mRNA_1 + fmet_tRNA_met + H2O + rib_30_ini + rib_50 -> IF1_inact + IF2-GDP + IF3_inact + H+ + Phosphate + rib_ini_b0063_1. tl_ini_b0063_1_rib, no gene assigned.
- b0063_mRNA_1 + 33 fmet_tRNA_met + 33 H2O + 33 rib_30_ini + 33 rib_50 -> 33 IF1_inact + 33 IF2-GDP + 33 IF3_inact + 33 H+ + 33 Phosphate + rib_ini_b0063_33. tl_ini_b0063_33_rib, no gene assigned.
- 16 RF2_mono + 16 RF3_mono.GDP + 16 Rrf_mono + rib_70_elo2_b0063_16_cplx <-> tl_term_b0063_16_rib_cplx2. tl_term_b0063_16_rib_RF2_1, no gene assigned.
- 16 GTP C10H12N5O14P3 + 32 H2O + tl_term_b0063_16_rib_cplx2 -> 16 EF-G.GDP + 16 EF-Tu.GDP + 16 RF2_mono_inact + 16 RF3_mono.GDP_inact + 16 Rrf_mono_inact + 16 b0063 [aa] + b0063_mRNA_2 + 16 GDP C10H12N5O11P2 + 48 H+ + 16 leuW_tRNA + 48 Phosphate + 16 rib_70. tl_term_b0063_16_rib_RF2_2, no gene assigned.
- RF1_mono + RF3_mono.GDP + Rrf_mono + rib_70_elo2_b0063_1_cplx <-> tl_term_b0063_1_rib_cplx. tl_term_b0063_1_rib1, no gene assigned.
- GTP C10H12N5O14P3 + 2 H2O + tl_term_b0063_1_rib_cplx -> EF-G.GDP + EF-Tu.GDP + RF1_mono_inact + RF3_mono.GDP_inact + Rrf_mono_inact + b0063 [aa] + b0063_mRNA_2 + GDP C10H12N5O11P2 + 3 H+ + leuW_tRNA + 3 Phosphate + rib_70. tl_term_b0063_1_rib2, no gene assigned.
- RF2_mono + RF3_mono.GDP + Rrf_mono + rib_70_elo2_b0063_1_cplx <-> tl_term_b0063_1_rib_cplx2. tl_term_b0063_1_rib_RF2_1, no gene assigned.
- GTP C10H12N5O14P3 + 2 H2O + tl_term_b0063_1_rib_cplx2 -> EF-G.GDP + EF-Tu.GDP + RF2_mono_inact + RF3_mono.GDP_inact + Rrf_mono_inact + b0063 [aa] + b0063_mRNA_2 + GDP C10H12N5O11P2 + 3 H+ + leuW_tRNA + 3 Phosphate + rib_70. tl_term_b0063_1_rib_RF2_2, no gene assigned.
- 33 RF1_mono + 33 RF3_mono.GDP + 33 Rrf_mono + rib_70_elo2_b0063_33_cplx <-> tl_term_b0063_33_rib_cplx. tl_term_b0063_33_rib1, no gene assigned.
- 33 GTP C10H12N5O14P3 + 66 H2O + tl_term_b0063_33_rib_cplx -> 33 EF-G.GDP + 33 EF-Tu.GDP + 33 RF1_mono_inact + 33 RF3_mono.GDP_inact + 33 Rrf_mono_inact + 33 b0063 [aa] + b0063_mRNA_2 + 33 GDP C10H12N5O11P2 + 99 H+ + 33 leuW_tRNA + 99 Phosphate + 33 rib_70. tl_term_b0063_33_rib2, no gene assigned.
- 33 RF2_mono + 33 RF3_mono.GDP + 33 Rrf_mono + rib_70_elo2_b0063_33_cplx <-> tl_term_b0063_33_rib_cplx2. tl_term_b0063_33_rib_RF2_1, no gene assigned.
- 33 GTP C10H12N5O14P3 + 66 H2O + tl_term_b0063_33_rib_cplx2 -> 33 EF-G.GDP + 33 EF-Tu.GDP + 33 RF2_mono_inact + 33 RF3_mono.GDP_inact + 33 Rrf_mono_inact + 33 b0063 [aa] + b0063_mRNA_2 + 33 GDP C10H12N5O11P2 + 99 H+ + 33 leuW_tRNA + 99 Phosphate + 33 rib_70. tl_term_b0063_33_rib_RF2_2, no gene assigned.
- 13 RF2_mono + 13 RF3_mono.GDP + 13 Rrf_mono + rib_70_elo2_b0066_13_cplx <-> tl_term_b0066_13_rib_cplx. tl_term_b0066_13_rib1, no gene assigned.
- 13 GTP C10H12N5O14P3 + 26 H2O + tl_term_b0066_13_rib_cplx -> 13 EF-G.GDP + 13 EF-Tu.GDP + 13 RF2_mono_inact + 13 RF3_mono.GDP_inact + 13 Rrf_mono_inact + 13 b0066 [aa] + b0066_mRNA_2 + 13 GDP C10H12N5O11P2 + 13 gly1_tRNA + 39 H+ + 39 Phosphate + 13 rib_70. tl_term_b0066_13_rib2, no gene assigned.
- b0066_mRNA_2 -> b0066_mRNA_1 + b0066_min_slack + b0066_max_slack. b0066_CONV2, no gene assigned.
- RF2_mono + RF3_mono.GDP + Rrf_mono + rib_70_elo2_b0066_1_cplx <-> tl_term_b0066_1_rib_cplx. tl_term_b0066_1_rib1, no gene assigned.
- GTP C10H12N5O14P3 + 2 H2O + tl_term_b0066_1_rib_cplx -> EF-G.GDP + EF-Tu.GDP + RF2_mono_inact + RF3_mono.GDP_inact + Rrf_mono_inact + b0066 [aa] + b0066_mRNA_2 + GDP C10H12N5O11P2 + gly1_tRNA + 3 H+ + 3 Phosphate + rib_70. tl_term_b0066_1_rib2, no gene assigned.
- 6 RF2_mono + 6 RF3_mono.GDP + 6 Rrf_mono + rib_70_elo2_b0066_6_cplx <-> tl_term_b0066_6_rib_cplx. tl_term_b0066_6_rib1, no gene assigned.
- 6 GTP C10H12N5O14P3 + 12 H2O + tl_term_b0066_6_rib_cplx -> 6 EF-G.GDP + 6 EF-Tu.GDP + 6 RF2_mono_inact + 6 RF3_mono.GDP_inact + 6 Rrf_mono_inact + 6 b0066 [aa] + b0066_mRNA_2 + 6 GDP C10H12N5O11P2 + 6 gly1_tRNA + 18 H+ + 18 Phosphate + 6 rib_70. tl_term_b0066_6_rib2, no gene assigned.
- 15 RF1_mono + 15 RF3_mono.GDP + 15 Rrf_mono + rib_70_elo2_b0067_15_cplx <-> tl_term_b0067_15_rib_cplx. tl_term_b0067_15_rib1, no gene assigned.
- 15 GTP C10H12N5O14P3 + 30 H2O + tl_term_b0067_15_rib_cplx -> 15 EF-G.GDP + 15 EF-Tu.GDP + 15 RF1_mono_inact + 15 RF3_mono.GDP_inact + 15 Rrf_mono_inact + 15 asp1_tRNA + 15 b0067 [aa] + b0067_mRNA_2 + 15 GDP C10H12N5O11P2 + 45 H+ + 45 Phosphate + 15 rib_70. tl_term_b0067_15_rib2, no gene assigned.
- b0067_mRNA_2 -> b0067_mRNA_1 + b0067_min_slack + b0067_max_slack. b0067_CONV2, no gene assigned.
- RF1_mono + RF3_mono.GDP + Rrf_mono + rib_70_elo2_b0067_1_cplx <-> tl_term_b0067_1_rib_cplx. tl_term_b0067_1_rib1, no gene assigned.
- GTP C10H12N5O14P3 + 2 H2O + tl_term_b0067_1_rib_cplx -> EF-G.GDP + EF-Tu.GDP + RF1_mono_inact + RF3_mono.GDP_inact + Rrf_mono_inact + asp1_tRNA + b0067 [aa] + b0067_mRNA_2 + GDP C10H12N5O11P2 + 3 H+ + 3 Phosphate + rib_70. tl_term_b0067_1_rib2, no gene assigned.
- 31 RF1_mono + 31 RF3_mono.GDP + 31 Rrf_mono + rib_70_elo2_b0067_31_cplx <-> tl_term_b0067_31_rib_cplx. tl_term_b0067_31_rib1, no gene assigned.
- 31 GTP C10H12N5O14P3 + 62 H2O + tl_term_b0067_31_rib_cplx -> 31 EF-G.GDP + 31 EF-Tu.GDP + 31 RF1_mono_inact + 31 RF3_mono.GDP_inact + 31 Rrf_mono_inact + 31 asp1_tRNA + 31 b0067 [aa] + b0067_mRNA_2 + 31 GDP C10H12N5O11P2 + 93 H+ + 93 Phosphate + 31 rib_70. tl_term_b0067_31_rib2, no gene assigned.
- 19 RF1_mono + 19 RF3_mono.GDP + 19 Rrf_mono + rib_70_elo2_b0068_19_cplx <-> tl_term_b0068_19_rib_cplx. tl_term_b0068_19_rib1, no gene assigned.
- 19 GTP C10H12N5O14P3 + 38 H2O + tl_term_b0068_19_rib_cplx -> 19 EF-G.GDP + 19 EF-Tu.GDP + 19 RF1_mono_inact + 19 RF3_mono.GDP_inact + 19 Rrf_mono_inact + 19 arg1_tRNA + 19 b0068 [aa] + b0068_mRNA_2 + 19 GDP C10H12N5O11P2 + 57 H+ + 57 Phosphate + 19 rib_70. tl_term_b0068_19_rib2, no gene assigned.
- b0068_mRNA_2 -> b0068_mRNA_1 + b0068_min_slack + b0068_max_slack. b0068_CONV2, no gene assigned.
- 19 RF2_mono + 19 RF3_mono.GDP + 19 Rrf_mono + rib_70_elo2_b0068_19_cplx <-> tl_term_b0068_19_rib_cplx2. tl_term_b0068_19_rib_RF2_1, no gene assigned.
- 19 GTP C10H12N5O14P3 + 38 H2O + tl_term_b0068_19_rib_cplx2 -> 19 EF-G.GDP + 19 EF-Tu.GDP + 19 RF2_mono_inact + 19 RF3_mono.GDP_inact + 19 Rrf_mono_inact + 19 arg1_tRNA + 19 b0068 [aa] + b0068_mRNA_2 + 19 GDP C10H12N5O11P2 + 57 H+ + 57 Phosphate + 19 rib_70. tl_term_b0068_19_rib_RF2_2, no gene assigned.
- RF1_mono + RF3_mono.GDP + Rrf_mono + rib_70_elo2_b0068_1_cplx <-> tl_term_b0068_1_rib_cplx. tl_term_b0068_1_rib1, no gene assigned.
- GTP C10H12N5O14P3 + 2 H2O + tl_term_b0068_1_rib_cplx -> EF-G.GDP + EF-Tu.GDP + RF1_mono_inact + RF3_mono.GDP_inact + Rrf_mono_inact + arg1_tRNA + b0068 [aa] + b0068_mRNA_2 + GDP C10H12N5O11P2 + 3 H+ + 3 Phosphate + rib_70. tl_term_b0068_1_rib2, no gene assigned.
- RF2_mono + RF3_mono.GDP + Rrf_mono + rib_70_elo2_b0068_1_cplx <-> tl_term_b0068_1_rib_cplx2. tl_term_b0068_1_rib_RF2_1, no gene assigned.
- GTP C10H12N5O14P3 + 2 H2O + tl_term_b0068_1_rib_cplx2 -> EF-G.GDP + EF-Tu.GDP + RF2_mono_inact + RF3_mono.GDP_inact + Rrf_mono_inact + arg1_tRNA + b0068 [aa] + b0068_mRNA_2 + GDP C10H12N5O11P2 + 3 H+ + 3 Phosphate + rib_70. tl_term_b0068_1_rib_RF2_2, no gene assigned.
- 9 RF1_mono + 9 RF3_mono.GDP + 9 Rrf_mono + rib_70_elo2_b0068_9_cplx <-> tl_term_b0068_9_rib_cplx. tl_term_b0068_9_rib1, no gene assigned.
- 9 GTP C10H12N5O14P3 + 18 H2O + tl_term_b0068_9_rib_cplx -> 9 EF-G.GDP + 9 EF-Tu.GDP + 9 RF1_mono_inact + 9 RF3_mono.GDP_inact + 9 Rrf_mono_inact + 9 arg1_tRNA + 9 b0068 [aa] + b0068_mRNA_2 + 9 GDP C10H12N5O11P2 + 27 H+ + 27 Phosphate + 9 rib_70. tl_term_b0068_9_rib2, no gene assigned.
- 9 RF2_mono + 9 RF3_mono.GDP + 9 Rrf_mono + rib_70_elo2_b0068_9_cplx <-> tl_term_b0068_9_rib_cplx2. tl_term_b0068_9_rib_RF2_1, no gene assigned.
- 9 GTP C10H12N5O14P3 + 18 H2O + tl_term_b0068_9_rib_cplx2 -> 9 EF-G.GDP + 9 EF-Tu.GDP + 9 RF2_mono_inact + 9 RF3_mono.GDP_inact + 9 Rrf_mono_inact + 9 arg1_tRNA + 9 b0068 [aa] + b0068_mRNA_2 + 9 GDP C10H12N5O11P2 + 27 H+ + 27 Phosphate + 9 rib_70. tl_term_b0068_9_rib_RF2_2, no gene assigned.
- 16 RF1_mono + 16 RF3_mono.GDP + 16 Rrf_mono + rib_70_elo2_b0069_16_cplx <-> tl_term_b0069_16_rib_cplx. tl_term_b0069_16_rib1, no gene assigned.
- 16 GTP C10H12N5O14P3 + 32 H2O + tl_term_b0069_16_rib_cplx -> 16 EF-G.GDP + 16 EF-Tu.GDP + 16 RF1_mono_inact + 16 RF3_mono.GDP_inact + 16 Rrf_mono_inact + 16 b0069 [aa] + b0069_mRNA_2 + 16 GDP C10H12N5O11P2 + 48 H+ + 48 Phosphate + 16 proM_tRNA + 16 rib_70. tl_term_b0069_16_rib2, no gene assigned.
- b0069_mRNA_2 -> b0069_mRNA_1 + b0069_min_slack + b0069_max_slack. b0069_CONV2, no gene assigned.
- RF1_mono + RF3_mono.GDP + Rrf_mono + rib_70_elo2_b0069_1_cplx <-> tl_term_b0069_1_rib_cplx. tl_term_b0069_1_rib1, no gene assigned.
- GTP C10H12N5O14P3 + 2 H2O + tl_term_b0069_1_rib_cplx -> EF-G.GDP + EF-Tu.GDP + RF1_mono_inact + RF3_mono.GDP_inact + Rrf_mono_inact + b0069 [aa] + b0069_mRNA_2 + GDP C10H12N5O11P2 + 3 H+ + 3 Phosphate + proM_tRNA + rib_70. tl_term_b0069_1_rib2, no gene assigned.
- 32 RF1_mono + 32 RF3_mono.GDP + 32 Rrf_mono + rib_70_elo2_b0069_32_cplx <-> tl_term_b0069_32_rib_cplx. tl_term_b0069_32_rib1, no gene assigned.
- 32 GTP C10H12N5O14P3 + 64 H2O + tl_term_b0069_32_rib_cplx -> 32 EF-G.GDP + 32 EF-Tu.GDP + 32 RF1_mono_inact + 32 RF3_mono.GDP_inact + 32 Rrf_mono_inact + 32 b0069 [aa] + b0069_mRNA_2 + 32 GDP C10H12N5O11P2 + 96 H+ + 96 Phosphate + 32 proM_tRNA + 32 rib_70. tl_term_b0069_32_rib2, no gene assigned.
- 11 RF1_mono + 11 RF3_mono.GDP + 11 Rrf_mono + rib_70_elo2_b0070_11_cplx <-> tl_term_b0070_11_rib_cplx. tl_term_b0070_11_rib1, no gene assigned.
- 11 GTP C10H12N5O14P3 + 22 H2O + tl_term_b0070_11_rib_cplx -> 11 EF-G.GDP + 11 EF-Tu.GDP + 11 RF1_mono_inact + 11 RF3_mono.GDP_inact + 11 Rrf_mono_inact + 11 b0070 [aa] + b0070_mRNA_2 + 11 GDP C10H12N5O11P2 + 33 H+ + 33 Phosphate + 11 rib_70 + 11 val3_tRNA. tl_term_b0070_11_rib2, no gene assigned.
- b0070_mRNA_2 -> b0070_mRNA_1 + b0070_min_slack + b0070_max_slack. b0070_CONV2, no gene assigned.
- RF1_mono + RF3_mono.GDP + Rrf_mono + rib_70_elo2_b0070_1_cplx <-> tl_term_b0070_1_rib_cplx. tl_term_b0070_1_rib1, no gene assigned.
- GTP C10H12N5O14P3 + 2 H2O + tl_term_b0070_1_rib_cplx -> EF-G.GDP + EF-Tu.GDP + RF1_mono_inact + RF3_mono.GDP_inact + Rrf_mono_inact + b0070 [aa] + b0070_mRNA_2 + GDP C10H12N5O11P2 + 3 H+ + 3 Phosphate + rib_70 + val3_tRNA. tl_term_b0070_1_rib2, no gene assigned.
- 23 RF1_mono + 23 RF3_mono.GDP + 23 Rrf_mono + rib_70_elo2_b0070_23_cplx <-> tl_term_b0070_23_rib_cplx. tl_term_b0070_23_rib1, no gene assigned.
- 23 GTP C10H12N5O14P3 + 46 H2O + tl_term_b0070_23_rib_cplx -> 23 EF-G.GDP + 23 EF-Tu.GDP + 23 RF1_mono_inact + 23 RF3_mono.GDP_inact + 23 Rrf_mono_inact + 23 b0070 [aa] + b0070_mRNA_2 + 23 GDP C10H12N5O11P2 + 69 H+ + 69 Phosphate + 23 rib_70 + 23 val3_tRNA. tl_term_b0070_23_rib2, no gene assigned.
- 11 RF1_mono + 11 RF3_mono.GDP + 11 Rrf_mono + rib_70_elo2_b0071_11_cplx <-> tl_term_b0071_11_rib_cplx. tl_term_b0071_11_rib1, no gene assigned.
- 11 GTP C10H12N5O14P3 + 22 H2O + tl_term_b0071_11_rib_cplx -> 11 EF-G.GDP + 11 EF-Tu.GDP + 11 RF1_mono_inact + 11 RF3_mono.GDP_inact + 11 Rrf_mono_inact + 11 asn1_tRNA + 11 b0071 [aa] + b0071_mRNA_2 + 11 GDP C10H12N5O11P2 + 33 H+ + 33 Phosphate + 11 rib_70. tl_term_b0071_11_rib2, no gene assigned.
- b0071_mRNA_2 -> b0071_mRNA_1 + b0071_min_slack + b0071_max_slack. b0071_CONV2, no gene assigned.
- b0071_mRNA_1 + 11 fmet_tRNA_met + 11 H2O + 11 rib_30_ini + 11 rib_50 -> 11 IF1_inact + 11 IF2-GDP + 11 IF3_inact + 11 H+ + 11 Phosphate + rib_ini_b0071_11. tl_ini_b0071_11_rib, no gene assigned.
- b0071_mRNA_1 + fmet_tRNA_met + H2O + rib_30_ini + rib_50 -> IF1_inact + IF2-GDP + IF3_inact + H+ + Phosphate + rib_ini_b0071_1. tl_ini_b0071_1_rib, no gene assigned.
- b0071_mRNA_1 + 5 fmet_tRNA_met + 5 H2O + 5 rib_30_ini + 5 rib_50 -> 5 IF1_inact + 5 IF2-GDP + 5 IF3_inact + 5 H+ + 5 Phosphate + rib_ini_b0071_5. tl_ini_b0071_5_rib, no gene assigned.
- 11 RF2_mono + 11 RF3_mono.GDP + 11 Rrf_mono + rib_70_elo2_b0071_11_cplx <-> tl_term_b0071_11_rib_cplx2. tl_term_b0071_11_rib_RF2_1, no gene assigned.
- 11 GTP C10H12N5O14P3 + 22 H2O + tl_term_b0071_11_rib_cplx2 -> 11 EF-G.GDP + 11 EF-Tu.GDP + 11 RF2_mono_inact + 11 RF3_mono.GDP_inact + 11 Rrf_mono_inact + 11 asn1_tRNA + 11 b0071 [aa] + b0071_mRNA_2 + 11 GDP C10H12N5O11P2 + 33 H+ + 33 Phosphate + 11 rib_70. tl_term_b0071_11_rib_RF2_2, no gene assigned.
- RF1_mono + RF3_mono.GDP + Rrf_mono + rib_70_elo2_b0071_1_cplx <-> tl_term_b0071_1_rib_cplx. tl_term_b0071_1_rib1, no gene assigned.
- GTP C10H12N5O14P3 + 2 H2O + tl_term_b0071_1_rib_cplx -> EF-G.GDP + EF-Tu.GDP + RF1_mono_inact + RF3_mono.GDP_inact + Rrf_mono_inact + asn1_tRNA + b0071 [aa] + b0071_mRNA_2 + GDP C10H12N5O11P2 + 3 H+ + 3 Phosphate + rib_70. tl_term_b0071_1_rib2, no gene assigned.
- RF2_mono + RF3_mono.GDP + Rrf_mono + rib_70_elo2_b0071_1_cplx <-> tl_term_b0071_1_rib_cplx2. tl_term_b0071_1_rib_RF2_1, no gene assigned.
- GTP C10H12N5O14P3 + 2 H2O + tl_term_b0071_1_rib_cplx2 -> EF-G.GDP + EF-Tu.GDP + RF2_mono_inact + RF3_mono.GDP_inact + Rrf_mono_inact + asn1_tRNA + b0071 [aa] + b0071_mRNA_2 + GDP C10H12N5O11P2 + 3 H+ + 3 Phosphate + rib_70. tl_term_b0071_1_rib_RF2_2, no gene assigned.
- 5 RF1_mono + 5 RF3_mono.GDP + 5 Rrf_mono + rib_70_elo2_b0071_5_cplx <-> tl_term_b0071_5_rib_cplx. tl_term_b0071_5_rib1, no gene assigned.
- 5 GTP C10H12N5O14P3 + 10 H2O + tl_term_b0071_5_rib_cplx -> 5 EF-G.GDP + 5 EF-Tu.GDP + 5 RF1_mono_inact + 5 RF3_mono.GDP_inact + 5 Rrf_mono_inact + 5 asn1_tRNA + 5 b0071 [aa] + b0071_mRNA_2 + 5 GDP C10H12N5O11P2 + 15 H+ + 15 Phosphate + 5 rib_70. tl_term_b0071_5_rib2, no gene assigned.
- 5 RF2_mono + 5 RF3_mono.GDP + 5 Rrf_mono + rib_70_elo2_b0071_5_cplx <-> tl_term_b0071_5_rib_cplx2. tl_term_b0071_5_rib_RF2_1, no gene assigned.
- 5 GTP C10H12N5O14P3 + 10 H2O + tl_term_b0071_5_rib_cplx2 -> 5 EF-G.GDP + 5 EF-Tu.GDP + 5 RF2_mono_inact + 5 RF3_mono.GDP_inact + 5 Rrf_mono_inact + 5 asn1_tRNA + 5 b0071 [aa] + b0071_mRNA_2 + 5 GDP C10H12N5O11P2 + 15 H+ + 15 Phosphate + 5 rib_70. tl_term_b0071_5_rib_RF2_2, no gene assigned.
- 13 RF1_mono + 13 RF3_mono.GDP + 13 Rrf_mono + rib_70_elo2_b0072_13_cplx <-> tl_term_b0072_13_rib_cplx. tl_term_b0072_13_rib1, no gene assigned.
- 13 GTP C10H12N5O14P3 + 26 H2O + tl_term_b0072_13_rib_cplx -> 13 EF-G.GDP + 13 EF-Tu.GDP + 13 RF1_mono_inact + 13 RF3_mono.GDP_inact + 13 Rrf_mono_inact + 13 b0072 [aa] + b0072_mRNA_2 + 13 GDP C10H12N5O11P2 + 39 H+ + 13 lys1_tRNA + 39 Phosphate + 13 rib_70. tl_term_b0072_13_rib2, no gene assigned.
- b0072_mRNA_2 -> b0072_mRNA_1 + b0072_min_slack + b0072_max_slack. b0072_CONV2, no gene assigned.
- b0072_mRNA_1 + 13 fmet_tRNA_met + 13 H2O + 13 rib_30_ini + 13 rib_50 -> 13 IF1_inact + 13 IF2-GDP + 13 IF3_inact + 13 H+ + 13 Phosphate + rib_ini_b0072_13. tl_ini_b0072_13_rib, no gene assigned.
- b0072_mRNA_1 + fmet_tRNA_met + H2O + rib_30_ini + rib_50 -> IF1_inact + IF2-GDP + IF3_inact + H+ + Phosphate + rib_ini_b0072_1. tl_ini_b0072_1_rib, no gene assigned.
- b0072_mRNA_1 + 27 fmet_tRNA_met + 27 H2O + 27 rib_30_ini + 27 rib_50 -> 27 IF1_inact + 27 IF2-GDP + 27 IF3_inact + 27 H+ + 27 Phosphate + rib_ini_b0072_27. tl_ini_b0072_27_rib, no gene assigned.
- 13 RF2_mono + 13 RF3_mono.GDP + 13 Rrf_mono + rib_70_elo2_b0072_13_cplx <-> tl_term_b0072_13_rib_cplx2. tl_term_b0072_13_rib_RF2_1, no gene assigned.
- 13 GTP C10H12N5O14P3 + 26 H2O + tl_term_b0072_13_rib_cplx2 -> 13 EF-G.GDP + 13 EF-Tu.GDP + 13 RF2_mono_inact + 13 RF3_mono.GDP_inact + 13 Rrf_mono_inact + 13 b0072 [aa] + b0072_mRNA_2 + 13 GDP C10H12N5O11P2 + 39 H+ + 13 lys1_tRNA + 39 Phosphate + 13 rib_70. tl_term_b0072_13_rib_RF2_2, no gene assigned.
- RF1_mono + RF3_mono.GDP + Rrf_mono + rib_70_elo2_b0072_1_cplx <-> tl_term_b0072_1_rib_cplx. tl_term_b0072_1_rib1, no gene assigned.
- GTP C10H12N5O14P3 + 2 H2O + tl_term_b0072_1_rib_cplx -> EF-G.GDP + EF-Tu.GDP + RF1_mono_inact + RF3_mono.GDP_inact + Rrf_mono_inact + b0072 [aa] + b0072_mRNA_2 + GDP C10H12N5O11P2 + 3 H+ + lys1_tRNA + 3 Phosphate + rib_70. tl_term_b0072_1_rib2, no gene assigned.
- RF2_mono + RF3_mono.GDP + Rrf_mono + rib_70_elo2_b0072_1_cplx <-> tl_term_b0072_1_rib_cplx2. tl_term_b0072_1_rib_RF2_1, no gene assigned.
- GTP C10H12N5O14P3 + 2 H2O + tl_term_b0072_1_rib_cplx2 -> EF-G.GDP + EF-Tu.GDP + RF2_mono_inact + RF3_mono.GDP_inact + Rrf_mono_inact + b0072 [aa] + b0072_mRNA_2 + GDP C10H12N5O11P2 + 3 H+ + lys1_tRNA + 3 Phosphate + rib_70. tl_term_b0072_1_rib_RF2_2, no gene assigned.
- 27 RF1_mono + 27 RF3_mono.GDP + 27 Rrf_mono + rib_70_elo2_b0072_27_cplx <-> tl_term_b0072_27_rib_cplx. tl_term_b0072_27_rib1, no gene assigned.
- 27 GTP C10H12N5O14P3 + 54 H2O + tl_term_b0072_27_rib_cplx -> 27 EF-G.GDP + 27 EF-Tu.GDP + 27 RF1_mono_inact + 27 RF3_mono.GDP_inact + 27 Rrf_mono_inact + 27 b0072 [aa] + b0072_mRNA_2 + 27 GDP C10H12N5O11P2 + 81 H+ + 27 lys1_tRNA + 81 Phosphate + 27 rib_70. tl_term_b0072_27_rib2, no gene assigned.
- 27 RF2_mono + 27 RF3_mono.GDP + 27 Rrf_mono + rib_70_elo2_b0072_27_cplx <-> tl_term_b0072_27_rib_cplx2. tl_term_b0072_27_rib_RF2_1, no gene assigned.
- 27 GTP C10H12N5O14P3 + 54 H2O + tl_term_b0072_27_rib_cplx2 -> 27 EF-G.GDP + 27 EF-Tu.GDP + 27 RF2_mono_inact + 27 RF3_mono.GDP_inact + 27 Rrf_mono_inact + 27 b0072 [aa] + b0072_mRNA_2 + 27 GDP C10H12N5O11P2 + 81 H+ + 27 lys1_tRNA + 81 Phosphate + 27 rib_70. tl_term_b0072_27_rib_RF2_2, no gene assigned.
- 10 RF1_mono + 10 RF3_mono.GDP + 10 Rrf_mono + rib_70_elo2_b0073_10_cplx <-> tl_term_b0073_10_rib_cplx. tl_term_b0073_10_rib1, no gene assigned.
- 10 GTP C10H12N5O14P3 + 20 H2O + tl_term_b0073_10_rib_cplx -> 10 EF-G.GDP + 10 EF-Tu.GDP + 10 RF1_mono_inact + 10 RF3_mono.GDP_inact + 10 Rrf_mono_inact + 10 b0073 [aa] + b0073_mRNA_2 + 10 GDP C10H12N5O11P2 + 30 H+ + 30 Phosphate + 10 rib_70 + 10 val1_tRNA. tl_term_b0073_10_rib2, no gene assigned.
- b0073_mRNA_2 -> b0073_mRNA_1 + b0073_min_slack + b0073_max_slack. b0073_CONV2, no gene assigned.
- b0073_mRNA_1 + 10 fmet_tRNA_met + 10 H2O + 10 rib_30_ini + 10 rib_50 -> 10 IF1_inact + 10 IF2-GDP + 10 IF3_inact + 10 H+ + 10 Phosphate + rib_ini_b0073_10. tl_ini_b0073_10_rib, no gene assigned.
- b0073_mRNA_1 + fmet_tRNA_met + H2O + rib_30_ini + rib_50 -> IF1_inact + IF2-GDP + IF3_inact + H+ + Phosphate + rib_ini_b0073_1. tl_ini_b0073_1_rib, no gene assigned.
- b0073_mRNA_1 + 21 fmet_tRNA_met + 21 H2O + 21 rib_30_ini + 21 rib_50 -> 21 IF1_inact + 21 IF2-GDP + 21 IF3_inact + 21 H+ + 21 Phosphate + rib_ini_b0073_21. tl_ini_b0073_21_rib, no gene assigned.
- 10 RF2_mono + 10 RF3_mono.GDP + 10 Rrf_mono + rib_70_elo2_b0073_10_cplx <-> tl_term_b0073_10_rib_cplx2. tl_term_b0073_10_rib_RF2_1, no gene assigned.
- 10 GTP C10H12N5O14P3 + 20 H2O + tl_term_b0073_10_rib_cplx2 -> 10 EF-G.GDP + 10 EF-Tu.GDP + 10 RF2_mono_inact + 10 RF3_mono.GDP_inact + 10 Rrf_mono_inact + 10 b0073 [aa] + b0073_mRNA_2 + 10 GDP C10H12N5O11P2 + 30 H+ + 30 Phosphate + 10 rib_70 + 10 val1_tRNA. tl_term_b0073_10_rib_RF2_2, no gene assigned.
- RF1_mono + RF3_mono.GDP + Rrf_mono + rib_70_elo2_b0073_1_cplx <-> tl_term_b0073_1_rib_cplx. tl_term_b0073_1_rib1, no gene assigned.
- GTP C10H12N5O14P3 + 2 H2O + tl_term_b0073_1_rib_cplx -> EF-G.GDP + EF-Tu.GDP + RF1_mono_inact + RF3_mono.GDP_inact + Rrf_mono_inact + b0073 [aa] + b0073_mRNA_2 + GDP C10H12N5O11P2 + 3 H+ + 3 Phosphate + rib_70 + val1_tRNA. tl_term_b0073_1_rib2, no gene assigned.
- RF2_mono + RF3_mono.GDP + Rrf_mono + rib_70_elo2_b0073_1_cplx <-> tl_term_b0073_1_rib_cplx2. tl_term_b0073_1_rib_RF2_1, no gene assigned.
- GTP C10H12N5O14P3 + 2 H2O + tl_term_b0073_1_rib_cplx2 -> EF-G.GDP + EF-Tu.GDP + RF2_mono_inact + RF3_mono.GDP_inact + Rrf_mono_inact + b0073 [aa] + b0073_mRNA_2 + GDP C10H12N5O11P2 + 3 H+ + 3 Phosphate + rib_70 + val1_tRNA. tl_term_b0073_1_rib_RF2_2, no gene assigned.
- 21 RF1_mono + 21 RF3_mono.GDP + 21 Rrf_mono + rib_70_elo2_b0073_21_cplx <-> tl_term_b0073_21_rib_cplx. tl_term_b0073_21_rib1, no gene assigned.
- 21 GTP C10H12N5O14P3 + 42 H2O + tl_term_b0073_21_rib_cplx -> 21 EF-G.GDP + 21 EF-Tu.GDP + 21 RF1_mono_inact + 21 RF3_mono.GDP_inact + 21 Rrf_mono_inact + 21 b0073 [aa] + b0073_mRNA_2 + 21 GDP C10H12N5O11P2 + 63 H+ + 63 Phosphate + 21 rib_70 + 21 val1_tRNA. tl_term_b0073_21_rib2, no gene assigned.
- 21 RF2_mono + 21 RF3_mono.GDP + 21 Rrf_mono + rib_70_elo2_b0073_21_cplx <-> tl_term_b0073_21_rib_cplx2. tl_term_b0073_21_rib_RF2_1, no gene assigned.
- 21 GTP C10H12N5O14P3 + 42 H2O + tl_term_b0073_21_rib_cplx2 -> 21 EF-G.GDP + 21 EF-Tu.GDP + 21 RF2_mono_inact + 21 RF3_mono.GDP_inact + 21 Rrf_mono_inact + 21 b0073 [aa] + b0073_mRNA_2 + 21 GDP C10H12N5O11P2 + 63 H+ + 63 Phosphate + 21 rib_70 + 21 val1_tRNA. tl_term_b0073_21_rib_RF2_2, no gene assigned.
- 15 RF1_mono + 15 RF3_mono.GDP + 15 Rrf_mono + rib_70_elo2_b0074_15_cplx <-> tl_term_b0074_15_rib_cplx. tl_term_b0074_15_rib1, no gene assigned.